Biosynthesis of secondary metabolites - Escherichia coli O111:H- 11128 (EHEC) (part 3 of 3)
KEGG pathway eoi01110
Organism: Escherichia coli O111:H- 11128 (EHEC) (Prokaryotes > Bacteria > Enterobacteria > Escherichia)
Derived from the reference map by orthology, which does not show that the pathway is active here.

## Further reactions
N-Acetyl-L-glutamate 5-semialdehyde <=> N-Acetyl-L-glutamate 5-phosphate. N-Acetyl-L-glutamate 5-semialdehyde + Orthophosphate + NADP+ <=> N-Acetyl-L-glutamate 5-phosphate + NADPH + H+ (R03443, EC 1.2.1.38). Catalysed by N-acetyl-gamma-glutamyl-phosphate reductase: argC (ECO111_4783).
L-Ornithine <=> Putrescine. L-Ornithine <=> Putrescine + CO2 (R00670, EC 4.1.1.17). Catalysed by ornithine decarboxylase: speF (ECO111_0711), speC (ECO111_3716).
N-Methylputrescine <=> 1-Methylpyrrolinium. N-Methylputrescine + Oxygen + H+ <=> 1-Methylpyrrolinium + Hydrogen peroxide + Ammonia (R04027, EC 1.4.3.21). Catalysed by primary-amine oxidase: tynA.
S-Adenosylmethioninamine + Putrescine <=> Spermidine. S-Adenosylmethioninamine + Putrescine <=> 5'-Methylthioadenosine + Spermidine (R01920, EC 2.5.1.16). Catalysed by spermidine synthase: speE (ECO111_0122).
sn-Glycerol 3-phosphate <=> Glycerone phosphate. sn-Glycerol 3-phosphate + NAD+ <=> Glycerone phosphate + NADH + H+ (R00842, EC 1.1.1.94). Catalysed by glycerol-3-phosphate dehydrogenase (NAD(P)+): gpsA (ECO111_4433).
sn-Glycerol 3-phosphate <=> Glycerone phosphate. sn-Glycerol 3-phosphate + NADP+ <=> Glycerone phosphate + NADPH + H+ (R00844, EC 1.1.1.94). Catalysed by glycerol-3-phosphate dehydrogenase (NAD(P)+): gpsA.
sn-Glycerol 3-phosphate <=> Glycerone phosphate. sn-Glycerol 3-phosphate + FAD <=> Glycerone phosphate + FADH2 (R00848, EC 1.1.5.3). Catalysed by glycerol-3-phosphate dehydrogenase: glpA (ECO111_2993), glpD (ECO111_4234); glycerol-3-phosphate dehydrogenase subunit B: glpB (ECO111_2994); glycerol-3-phosphate dehydrogenase subunit C: glpC (ECO111_2995).
sn-Glycerol 3-phosphate <=> 1-Acyl-sn-glycerol 3-phosphate. sn-Glycerol 3-phosphate + Acyl-CoA <=> 1-Acyl-sn-glycerol 3-phosphate + CoA (R00851, EC 2.3.1.15). Catalysed by glycerol-3-phosphate O-acyltransferase: plsB (ECO111_4864).
sn-Glycerol 3-phosphate <=> 1-Acyl-sn-glycerol 3-phosphate. Acyl phosphate + sn-Glycerol 3-phosphate <=> 1-Acyl-sn-glycerol 3-phosphate + Orthophosphate (R12241, EC 2.3.1.275). Catalysed by acyl phosphate:glycerol-3-phosphate acyltransferase: ygiH (ECO111_3882).
D-Ribulose 5-phosphate <=> D-Xylulose 5-phosphate (R01529, EC 5.1.3.1). Catalysed by ribulose-phosphate 3-epimerase: rpe (ECO111_4195).
2-Polyprenyl-6-methoxyphenol <=> 2-Polyprenyl-6-methoxy-1,4-benzoquinone. 2-Polyprenyl-6-methoxyphenol + Oxygen <=> 2-Polyprenyl-6-methoxy-1,4-benzoquinone + H2O (R08773, EC 1.14.13.-). Catalysed by 2-octaprenyl-6-methoxyphenol hydroxylase: ubiH.
2-Polyprenyl-6-methoxy-1,4-benzoquinone <=> 2-Polyprenyl-3-methyl-6-methoxy-1,4-benzoquinone. 2-Polyprenyl-6-methoxy-1,4-benzoquinone + S-Adenosyl-L-methionine <=> 2-Polyprenyl-3-methyl-6-methoxy-1,4-benzoquinone + S-Adenosyl-L-homocysteine (R08774). Catalysed by demethylmenaquinone methyltransferase / 2-methoxy-6-polyprenyl-1,4-benzoquinol methylase: ubiE.
2-Polyprenyl-3-methyl-6-methoxy-1,4-benzoquinone <=> 2-Polyprenyl-3-methyl-5-hydroxy-6-methoxy-1,4-benzoquinone. 2-Polyprenyl-3-methyl-6-methoxy-1,4-benzoquinone + Reduced acceptor + Oxygen <=> 2-Polyprenyl-3-methyl-5-hydroxy-6-methoxy-1,4-benzoquinone + Acceptor + H2O (R08775, EC 1.14.13.-). Catalysed by 3-demethoxyubiquinol 3-hydroxylase: ubiF.
D-Fructose 6-phosphate <=> D-Fructose 1,6-bisphosphate. ATP + D-Fructose 6-phosphate <=> ADP + D-Fructose 1,6-bisphosphate (R00756, EC 2.7.1.11). Catalysed by 6-phosphofructokinase 1: pfkA (ECO111_4739); 6-phosphofructokinase 2: pfkB (ECO111_2233).
D-Fructose 1,6-bisphosphate <=> Glycerone phosphate + D-Glyceraldehyde 3-phosphate (R01068, EC 4.1.2.13). Catalysed by fructose-bisphosphate aldolase, class II: fbaA (ECO111_3661); fructose-bisphosphate aldolase, class I: fbaB (ECO111_2813).
D-Glyceraldehyde 3-phosphate <=> Glycerone phosphate (R01015, EC 5.3.1.1). Catalysed by triosephosphate isomerase (TIM): tpiA (ECO111_4742).
D-Glyceraldehyde 3-phosphate <=> 3-Phospho-D-glyceroyl phosphate. D-Glyceraldehyde 3-phosphate + Orthophosphate + NAD+ <=> 3-Phospho-D-glyceroyl phosphate + NADH + H+ (R01061, EC 1.2.1.12). Catalysed by glyceraldehyde 3-phosphate dehydrogenase (phosphorylating): gapC (ECO111_1806), gapA (ECO111_2282).
D-Glyceraldehyde 3-phosphate + D-Fructose 6-phosphate <=> D-Erythrose 4-phosphate + D-Xylulose 5-phosphate. D-Fructose 6-phosphate + D-Glyceraldehyde 3-phosphate <=> D-Erythrose 4-phosphate + D-Xylulose 5-phosphate (R01067, EC 2.2.1.1). Catalysed by transketolase: tktB (ECO111_3185), tktA (ECO111_3675).
D-Glyceraldehyde 3-phosphate + Sedoheptulose 7-phosphate <=> D-Xylulose 5-phosphate + D-Ribose 5-phosphate. Sedoheptulose 7-phosphate + D-Glyceraldehyde 3-phosphate <=> D-Ribose 5-phosphate + D-Xylulose 5-phosphate (R01641, EC 2.2.1.1). Catalysed by transketolase: tktB, tktA.
D-Ribose 5-phosphate <=> 5-Phospho-alpha-D-ribose 1-diphosphate. ATP + D-Ribose 5-phosphate <=> AMP + 5-Phospho-alpha-D-ribose 1-diphosphate (R01049, EC 2.7.6.1). Catalysed by ribose-phosphate pyrophosphokinase: prsA (ECO111_1536).
D-Ribose 5-phosphate <=> D-Ribulose 5-phosphate (R01056, EC 5.3.1.6). Catalysed by ribose 5-phosphate isomerase A: rpiA (ECO111_3651); ribose 5-phosphate isomerase B: ECO111_4961.
D-Glyceraldehyde 3-phosphate + Sedoheptulose 7-phosphate <=> D-Erythrose 4-phosphate + D-Fructose 6-phosphate. Sedoheptulose 7-phosphate + D-Glyceraldehyde 3-phosphate <=> D-Erythrose 4-phosphate + D-Fructose 6-phosphate (R08575, EC 2.2.1.2). Catalysed by transaldolase: talB (ECO111_0008), talA (ECO111_3184).
D-Fructose 6-phosphate <=> D-Fructose 1,6-bisphosphate. D-Fructose 1,6-bisphosphate + H2O <=> D-Fructose 6-phosphate + Orthophosphate (R00762, EC 3.1.3.11). Catalysed by fructose-1,6-bisphosphatase II: yggF (ECO111_3671), glpX (ECO111_4748); fructose-1,6-bisphosphatase I: fbp (ECO111_5117).
2-Oxoadipate <=> Glutaryl-CoA. 2-Oxoadipate + CoA + NAD+ <=> Glutaryl-CoA + CO2 + NADH + H+ (R01933, EC 1.2.1.-). Catalysed by dihydrolipoyl dehydrogenase: lpd; 2-oxoglutarate dehydrogenase E2 component (dihydrolipoamide succinyltransferase): sucB.
Indole <=> L-Tryptophan. L-Serine + Indole <=> L-Tryptophan + H2O (R00674, EC 4.2.1.20). Catalysed by tryptophan synthase alpha chain: trpA; tryptophan synthase beta chain: trpB.
S-Adenosyl-L-methionine <=> S-Adenosylmethioninamine. S-Adenosyl-L-methionine + H+ <=> S-Adenosylmethioninamine + CO2 (R00178, EC 4.1.1.50). Catalysed by S-adenosylmethionine decarboxylase: speD (ECO111_0121).
Shikimate <=> 3-Dehydroshikimate. Shikimate + NAD+ <=> 3-Dehydroshikimate + NADH + H+ (R06847, EC 1.1.1.282). Catalysed by quinate/shikimate dehydrogenase: ydiB.
L-Arginine <=> Agmatine. L-Arginine <=> Agmatine + CO2 (R00566, EC 4.1.1.19). Catalysed by arginine decarboxylase: adiA (ECO111_4987); arginine decarboxylase: speA (ECO111_3686).
Agmatine <=> Putrescine. Agmatine + H2O <=> Putrescine + Urea (R01157, EC 3.5.3.11). Catalysed by agmatinase: speB (ECO111_3684).
Prephenate <=> 3-(4-Hydroxyphenyl)pyruvate. Prephenate + NAD+ <=> 3-(4-Hydroxyphenyl)pyruvate + CO2 + NADH + H+ (R01728, EC 1.3.1.12). Catalysed by chorismate mutase / prephenate dehydrogenase: tyrA.
Isocitrate <=> Oxalosuccinate. Isocitrate + NADP+ <=> Oxalosuccinate + NADPH + H+ (R01899, EC 1.1.1.42). Catalysed by isocitrate dehydrogenase: icd (ECO111_1484).
Oxalosuccinate <=> 2-Oxoglutarate. Oxalosuccinate <=> 2-Oxoglutarate + CO2 (R00268, EC 1.1.1.42). Catalysed by isocitrate dehydrogenase: icd.
(S)-Malate <=> Oxaloacetate. (S)-Malate + Quinone <=> Oxaloacetate + Hydroquinone (R00361, EC 1.1.5.4). Catalysed by malate dehydrogenase (quinone): mqo (ECO111_2947).
(S)-Malate <=> Fumarate. (S)-Malate <=> Fumarate + H2O (R01082, EC 4.2.1.2). Catalysed by fumarate hydratase D: ydhZ (ECO111_2144); fumarate hydratase, class I: fumA (ECO111_2081), fumB (ECO111_4992); fumarate hydratase, class II: fumC (ECO111_2080); fumarate hydratase E: yggD (ECO111_3670).
D-Glucose 1-phosphate <=> alpha-D-Glucose 6-phosphate (R00959, EC 5.4.2.2). Catalysed by phosphoglucomutase: pgm (ECO111_0708).
alpha-D-Glucose 6-phosphate <=> beta-D-Glucose 6-phosphate (R02739, EC 5.1.3.15, 5.3.1.9). Catalysed by glucose-6-phosphate 1-epimerase: yeaD (ECO111_2283); glucose-6-phosphate isomerase: pgi (ECO111_4847).
beta-D-Glucose 6-phosphate <=> D-Glucono-1,5-lactone 6-phosphate. beta-D-Glucose 6-phosphate + NADP+ <=> D-Glucono-1,5-lactone 6-phosphate + NADPH + H+ (R02736, EC 1.1.1.363, 1.1.1.49). Catalysed by glucose-6-phosphate 1-dehydrogenase: zwf (ECO111_2360).
D-Glucono-1,5-lactone 6-phosphate <=> 6-Phospho-D-gluconate. D-Glucono-1,5-lactone 6-phosphate + H2O <=> 6-Phospho-D-gluconate (R02035, EC 3.1.1.31). Catalysed by 6-phosphogluconolactonase: ybhE (ECO111_0777).
6-Phospho-D-gluconate <=> D-Ribulose 5-phosphate. 6-Phospho-D-gluconate + NADP+ <=> D-Ribulose 5-phosphate + CO2 + NADPH + H+ (R01528, EC 1.1.1.44). Catalysed by 6-phosphogluconate dehydrogenase: gnd (ECO111_2755).
6-Phospho-D-gluconate <=> D-Ribulose 5-phosphate. 6-Phospho-D-gluconate + NAD+ <=> D-Ribulose 5-phosphate + CO2 + NADH + H+ (R10221, EC 1.1.1.343). Catalysed by 6-phosphogluconate dehydrogenase: gnd.
beta-D-Glucose 6-phosphate <=> D-Glucono-1,5-lactone 6-phosphate. beta-D-Glucose 6-phosphate + NAD+ <=> D-Glucono-1,5-lactone 6-phosphate + NADH + H+ (R10907, EC 1.1.1.363). Catalysed by glucose-6-phosphate 1-dehydrogenase: zwf.
alpha-D-Glucose 6-phosphate <=> beta-D-Fructose 6-phosphate (R02740, EC 5.3.1.9). Catalysed by glucose-6-phosphate isomerase: pgi.
alpha-D-Glucose 6-phosphate <=> D-Fructose 6-phosphate (R13199, EC 5.3.1.9). Catalysed by glucose-6-phosphate isomerase: pgi.
D-Glucose 1-phosphate <=> D-Glucose 6-phosphate (R08639, EC 5.4.2.2). Catalysed by phosphoglucomutase: pgm.
D-Glucose 6-phosphate <=> D-Glucose. ATP + D-Glucose <=> ADP + D-Glucose 6-phosphate (R00299, EC 2.7.1.2). Catalysed by glucokinase: glk (ECO111_3125).
D-Gluconic acid <=> 6-Phospho-D-gluconate. ATP + D-Gluconic acid <=> ADP + 6-Phospho-D-gluconate (R01737, EC 2.7.1.12). Catalysed by gluconokinase: gntK (ECO111_4247).
D-Glucose <=> D-Glucono-1,5-lactone. D-Glucose + Ubiquinone <=> D-Glucono-1,5-lactone + Ubiquinol (R06620, EC 1.1.5.2). Catalysed by quinoprotein glucose dehydrogenase: gcd (ECO111_0125).
D-Glucose 6-phosphate <=> D-Fructose 6-phosphate (R00771, EC 5.3.1.9). Catalysed by glucose-6-phosphate isomerase: pgi.
1D-myo-Inositol 3-phosphate <=> myo-Inositol. 1D-myo-Inositol 3-phosphate + H2O <=> myo-Inositol + Orthophosphate (R01187, EC 3.1.3.25). Catalysed by myo-inositol-1(or 4)-monophosphatase: suhB (ECO111_3257).
Starch <=> D-Glucose 1-phosphate. Starch + Orthophosphate <=> Amylose + D-Glucose 1-phosphate (R02111, EC 2.4.1.1). Catalysed by glycogen phosphorylase: malP (ECO111_4226), glgP (ECO111_4239); 4-alpha-glucanotransferase: malQ (ECO111_4225).
Starch <=> Maltose + Dextrin. Starch <=> Dextrin + Maltose (R02112, EC 3.2.1.1, 3.2.1.133). Catalysed by alpha-amylase: amyA (ECO111_2509), malS (ECO111_4391); cyclomaltodextrinase / maltogenic alpha-amylase / neopullulanase: ECO111_2366.
Maltodextrin <=> Maltose. Maltodextrin + H2O <=> Maltose (R11262, EC 3.2.1.1, 3.2.1.133). Catalysed by alpha-amylase: amyA, malS; cyclomaltodextrinase / maltogenic alpha-amylase / neopullulanase: ECO111_2366.
alpha,alpha-Trehalose <=> D-Glucose. alpha,alpha-Trehalose + H2O <=> 2 D-Glucose (R00010, EC 3.2.1.28). Catalysed by alpha,alpha-trehalase: treA (ECO111_1526), treF (ECO111_4333).
L-Homoserine <=> O-Succinyl-L-homoserine. Succinyl-CoA + L-Homoserine <=> CoA + O-Succinyl-L-homoserine (R01777, EC 2.3.1.46). Catalysed by homoserine O-succinyltransferase/O-acetyltransferase: metA (ECO111_4825).
O-Succinyl-L-homoserine <=> Succinate + L-Cystathionine. O-Succinyl-L-homoserine + L-Cysteine <=> L-Cystathionine + Succinate (R03260, EC 2.5.1.48). Catalysed by cystathionine gamma-synthase: metB (ECO111_4765).
Succinate <=> Succinyl-CoA. ATP + Succinate + CoA <=> ADP + Orthophosphate + Succinyl-CoA (R00405, EC 6.2.1.5). Catalysed by succinyl-CoA synthetase alpha subunit: sucD (ECO111_0745); succinyl-CoA synthetase beta subunit: sucC (ECO111_0744).
Succinate <=> Fumarate. Quinone + Succinate <=> Hydroquinone + Fumarate (R02164, EC 1.3.5.1). Catalysed by succinate dehydrogenase flavoprotein subunit: sdhA (ECO111_0740); succinate dehydrogenase iron-sulfur subunit: sdhB (ECO111_0741); succinate dehydrogenase cytochrome b subunit: sdhC (ECO111_0738); succinate dehydrogenase membrane anchor subunit: sdhD (ECO111_0739); succinate dehydrogenase flavoprotein subunit: frdA (ECO111_5057); succinate dehydrogenase iron-sulfur subunit: frdB (ECO111_5058); succinate dehydrogenase subunit C: frdC (ECO111_5059); succinate dehydrogenase subunit D: frdD (ECO111_5060).
L-Threonine <=> Glycine. L-Threonine <=> Glycine + Acetaldehyde (R00751, EC 4.1.2.48). Catalysed by threonine aldolase: ltaE (ECO111_0939).
L-Threonine <=> 2-Oxobutanoate. L-Threonine <=> 2-Oxobutanoate + Ammonia (R00996, EC 4.3.1.19). Catalysed by threonine dehydratase: tdcB, ilvA.
Fe-coproporphyrin III <=> Coproporphyrin III. Fe-coproporphyrin III + 2 H+ <=> Coproporphyrin III + Fe2+ (R11329, EC 4.99.1.9). Catalysed by protoporphyrin/coproporphyrin ferrochelatase: hemH.
Aminofructose 6-phosphate <=> Iminoerythrose 4-phosphate. Aminofructose 6-phosphate + D-Ribose 5-phosphate <=> Iminoerythrose 4-phosphate + Sedoheptulose 7-phosphate (R06590, EC 2.2.1.1). Catalysed by transketolase: tktB, tktA.
Cadaverine <=> 5-Aminopentanal. Cadaverine + H2O + Oxygen <=> 5-Aminopentanal + Ammonia + Hydrogen peroxide (R06740, EC 1.4.3.21). Catalysed by primary-amine oxidase: tynA.
AMP <=> ADP. ATP + AMP <=> 2 ADP (R00127, EC 2.7.4.3). Catalysed by adenylate kinase: adk (ECO111_0509).
IMP <=> 1-(5'-Phosphoribosyl)-5-formamido-4-imidazolecarboxamide. IMP + H2O <=> 1-(5'-Phosphoribosyl)-5-formamido-4-imidazolecarboxamide (R01127, EC 3.5.4.10). Catalysed by phosphoribosylaminoimidazolecarboxamide formyltransferase / IMP cyclohydrolase: purH (ECO111_4823).
IMP <=> Xanthosine 5'-phosphate. IMP + NAD+ + H2O <=> Xanthosine 5'-phosphate + NADH + H+ (R01130, EC 1.1.1.205). Catalysed by IMP dehydrogenase: guaB (ECO111_3232).
Xanthosine 5'-phosphate <=> Xanthine. Xanthosine 5'-phosphate + Diphosphate <=> Xanthine + 5-Phospho-alpha-D-ribose 1-diphosphate (R02142, EC 2.4.2.22, 2.4.2.8). Catalysed by hypoxanthine phosphoribosyltransferase: hpt (ECO111_0126); xanthine phosphoribosyltransferase: gpt (ECO111_0300).
Xanthosine 5'-phosphate <=> Xanthosine. Xanthosine 5'-phosphate + H2O <=> Xanthosine + Orthophosphate (R02719, EC 3.1.3.5). Catalysed by 5'-nucleotidase: nagD (ECO111_0694); 5'/3'-nucleotidase: surE (ECO111_3468); 5'-nucleotidase / UDP-sugar diphosphatase: ushA (ECO111_0515).
Xanthosine <=> Xanthine. Xanthosine + Orthophosphate <=> Xanthine + alpha-D-Ribose 1-phosphate (R02297, EC 2.4.2.1). Catalysed by purine-nucleoside phosphorylase: xapA (ECO111_3136); purine-nucleoside phosphorylase: deoD (ECO111_5244); purine/pyrimidine-nucleoside phosphorylase: yaiE (ECO111_0421).
L-Asparagine <=> L-Aspartate. ATP + L-Aspartate + Ammonia <=> AMP + Diphosphate + L-Asparagine (R00483, EC 6.3.1.1). Catalysed by aspartate--ammonia ligase: asnA (ECO111_4578).
L-Asparagine <=> L-Aspartate. L-Asparagine + H2O <=> L-Aspartate + Ammonia (R00485, EC 3.5.1.1). Catalysed by L-asparaginase: ansA (ECO111_2278), ansB (ECO111_3708); L-asparaginase / beta-aspartyl-peptidase: iaaA (ECO111_0896).
Sulfate <=> Adenylyl sulfate. ATP + Sulfate <=> Diphosphate + Adenylyl sulfate (R00529, EC 2.7.7.4). Catalysed by sulfate adenylyltransferase subunit 1: cysN (ECO111_3475); sulfate adenylyltransferase subunit 2: cysD (ECO111_3476).
L-Asparagine <=> L-Aspartate. ATP + L-Aspartate + L-Glutamine + H2O <=> AMP + Diphosphate + L-Asparagine + L-Glutamate (R00578, EC 6.3.5.4). Catalysed by asparagine synthase (glutamine-hydrolysing): asnB (ECO111_0693).
N-Acetylornithine <=> L-Ornithine. N-Acetylornithine + H2O <=> Acetate + L-Ornithine (R00669, EC 3.5.1.16). Catalysed by acetylornithine deacetylase: argE (ECO111_4782).
Ethanol <=> Acetaldehyde. Ethanol + NADP+ <=> Acetaldehyde + NADPH + H+ (R00746, EC 1.1.1.2). Catalysed by alcohol/geraniol dehydrogenase (NADP+): yjgB (ECO111_5148); alcohol dehydrogenase (NADP+): yahK (ECO111_0364).
Ethanol <=> Acetaldehyde. Ethanol + NAD+ <=> Acetaldehyde + NADH + H+ (R00754, EC 1.1.1.1). Catalysed by alcohol dehydrogenase: ECO111_4725; S-(hydroxymethyl)glutathione dehydrogenase / alcohol dehydrogenase: frmA (ECO111_0392); alcohol dehydrogenase: eutG (ECO111_3173); acetaldehyde dehydrogenase / alcohol dehydrogenase: adhE (ECO111_1568); alcohol dehydrogenase, propanol-preferring: adhP (ECO111_1868); alcohol dehydrogenase: ECO111_4725, yiaY (ECO111_4409).
5-Phosphoribosylamine <=> 5-Phospho-alpha-D-ribose 1-diphosphate. 5-Phosphoribosylamine + Diphosphate + L-Glutamate <=> L-Glutamine + 5-Phospho-alpha-D-ribose 1-diphosphate + H2O (R01072, EC 2.4.2.14). Catalysed by amidophosphoribosyltransferase: purF (ECO111_3060).
L-Leucine <=> 4-Methyl-2-oxopentanoate. L-Leucine + 2-Oxoglutarate <=> 4-Methyl-2-oxopentanoate + L-Glutamate (R01090, EC 2.6.1.42). Catalysed by branched-chain amino acid aminotransferase: ilvE.
Phenyllactate <=> Phenylpyruvate. Phenyllactate + NAD+ <=> Phenylpyruvate + NADH + H+ (R01370, EC 1.1.1.237). Catalysed by hydroxycarboxylate dehydrogenase B: ybiC (ECO111_0862).
Phenyllactate <=> Phenylpyruvate. Phenyllactate + NADP+ <=> Phenylpyruvate + NADPH + H+ (R01371, EC 1.1.1.237). Catalysed by hydroxycarboxylate dehydrogenase B: ybiC.
alpha-D-Glucose <=> beta-D-Glucose (R01602, EC 5.1.3.3). Catalysed by aldose 1-epimerase: galM (ECO111_0766), yihR (ECO111_4699).
beta-D-Glucose <=> beta-D-Glucose 6-phosphate. ATP + beta-D-Glucose <=> ADP + beta-D-Glucose 6-phosphate (R01600, EC 2.7.1.2). Catalysed by glucokinase: glk.
Apo-[acyl-carrier protein] <=> Acyl-carrier protein. CoA + Apo-[acyl-carrier protein] <=> Adenosine 3',5'-bisphosphate + Acyl-carrier protein (R01625, EC 2.7.8.7). Catalysed by holo-[acyl-carrier protein] synthase: acpS (ECO111_3289); enterobactin synthetase component D / holo-[acyl-carrier protein] synthase: entD.
alpha-D-Glucose <=> alpha-D-Glucose 6-phosphate. ATP + alpha-D-Glucose <=> ADP + alpha-D-Glucose 6-phosphate (R01786, EC 2.7.1.2). Catalysed by glucokinase: glk.
(S)-3-Hydroxybutanoyl-CoA <=> Acetoacetyl-CoA. (S)-3-Hydroxybutanoyl-CoA + NAD+ <=> Acetoacetyl-CoA + NADH + H+ (R01975, EC 1.1.1.35). Catalysed by 3-hydroxyacyl-CoA dehydrogenase / enoyl-CoA hydratase / 3-hydroxybutyryl-CoA epimerase: yfcX (ECO111_3088); 3-hydroxyacyl-CoA dehydrogenase / enoyl-CoA hydratase / 3-hydroxybutyryl-CoA epimerase / enoyl-CoA isomerase: fadB (ECO111_4672).
N-Acetylornithine <=> N-Acetyl-L-glutamate 5-semialdehyde. N-Acetylornithine + 2-Oxoglutarate <=> N-Acetyl-L-glutamate 5-semialdehyde + L-Glutamate (R02283, EC 2.6.1.11). Catalysed by acetylornithine/N-succinyldiaminopimelate aminotransferase: argD (ECO111_4169).
Bilirubin beta-diglucuronide <=> D-Urobilinogen. Bilirubin beta-diglucuronide + 2 H2O + 3 Reduced acceptor <=> D-Urobilinogen + 2 D-Glucuronate + 3 Acceptor (R04979, EC 3.2.1.31). Catalysed by beta-glucuronidase: gusA (ECO111_2086).
Prunasin <=> Mandelonitrile. Prunasin + H2O <=> Mandelonitrile + D-Glucose (R02558, EC 3.2.1.21). Catalysed by beta-glucosidase: bglX.
Prunasin <=> Amygdalin. Prunasin + D-Glucose <=> Amygdalin + H2O (R02985, EC 3.2.1.21). Catalysed by beta-glucosidase: bglX.
(S)-3-Hydroxybutanoyl-CoA <=> Crotonoyl-CoA. (S)-3-Hydroxybutanoyl-CoA <=> Crotonoyl-CoA + H2O (R03026, EC 4.2.1.17). Catalysed by enoyl-CoA hydratase: paaF (ECO111_1787); 3-hydroxyacyl-CoA dehydrogenase / enoyl-CoA hydratase / 3-hydroxybutyryl-CoA epimerase: yfcX; 3-hydroxyacyl-CoA dehydrogenase / enoyl-CoA hydratase / 3-hydroxybutyryl-CoA epimerase / enoyl-CoA isomerase: fadB.
(R)-3-(4-Hydroxyphenyl)lactate <=> 3-(4-Hydroxyphenyl)pyruvate. (R)-3-(4-Hydroxyphenyl)lactate + NAD+ <=> 3-(4-Hydroxyphenyl)pyruvate + NADH + H+ (R03337, EC 1.1.1.237). Catalysed by hydroxycarboxylate dehydrogenase B: ybiC.
(R)-3-(4-Hydroxyphenyl)lactate <=> 3-(4-Hydroxyphenyl)pyruvate. (R)-3-(4-Hydroxyphenyl)lactate + NADP+ <=> 3-(4-Hydroxyphenyl)pyruvate + NADPH + H+ (R03339, EC 1.1.1.237). Catalysed by hydroxycarboxylate dehydrogenase B: ybiC.
5-Phosphoribosylamine <=> 5'-Phosphoribosylglycinamide. ATP + 5-Phosphoribosylamine + Glycine <=> ADP + Orthophosphate + 5'-Phosphoribosylglycinamide (R04144, EC 6.3.4.13). Catalysed by phosphoribosylamine---glycine ligase: purD (ECO111_4822).
5'-Phosphoribosylglycinamide <=> 5'-Phosphoribosyl-N-formylglycinamide. 10-Formyltetrahydrofolate + 5'-Phosphoribosylglycinamide <=> Tetrahydrofolate + 5'-Phosphoribosyl-N-formylglycinamide (R04325, EC 2.1.2.2). Catalysed by phosphoribosylglycinamide formyltransferase 1: purN (ECO111_3224).
5'-Phosphoribosyl-N-formylglycinamide <=> 2-(Formamido)-N1-(5'-phosphoribosyl)acetamidine. ATP + 5'-Phosphoribosyl-N-formylglycinamide + L-Glutamine + H2O <=> ADP + Orthophosphate + 2-(Formamido)-N1-(5'-phosphoribosyl)acetamidine + L-Glutamate (R04463, EC 6.3.5.3). Catalysed by phosphoribosylformylglycinamidine synthase: purL (ECO111_3283).
2-(Formamido)-N1-(5'-phosphoribosyl)acetamidine <=> Aminoimidazole ribotide. ATP + 2-(Formamido)-N1-(5'-phosphoribosyl)acetamidine <=> ADP + Orthophosphate + Aminoimidazole ribotide (R04208, EC 6.3.3.1). Catalysed by phosphoribosylformylglycinamidine cyclo-ligase: purM (ECO111_3223).
Aminoimidazole ribotide <=> 5-Carboxyamino-1-(5-phospho-D-ribosyl)imidazole. ATP + Aminoimidazole ribotide + HCO3- <=> ADP + Orthophosphate + 5-Carboxyamino-1-(5-phospho-D-ribosyl)imidazole (R07404, EC 6.3.4.18). Catalysed by 5-(carboxyamino)imidazole ribonucleotide synthase: purK (ECO111_0554).
5-Carboxyamino-1-(5-phospho-D-ribosyl)imidazole <=> 1-(5-Phospho-D-ribosyl)-5-amino-4-imidazolecarboxylate (R07405, EC 5.4.99.18). Catalysed by 5-(carboxyamino)imidazole ribonucleotide mutase: purE (ECO111_0555).
1-(5-Phospho-D-ribosyl)-5-amino-4-imidazolecarboxylate <=> 1-(5'-Phosphoribosyl)-5-amino-4-(N-succinocarboxamide)-imidazole. ATP + 1-(5-Phospho-D-ribosyl)-5-amino-4-imidazolecarboxylate + L-Aspartate <=> ADP + Orthophosphate + 1-(5'-Phosphoribosyl)-5-amino-4-(N-succinocarboxamide)-imidazole (R04591, EC 6.3.2.6). Catalysed by phosphoribosylaminoimidazole-succinocarboxamide synthase: purC (ECO111_3199).
1-(5'-Phosphoribosyl)-5-amino-4-(N-succinocarboxamide)-imidazole <=> 1-(5'-Phosphoribosyl)-5-amino-4-imidazolecarboxamide. 1-(5'-Phosphoribosyl)-5-amino-4-(N-succinocarboxamide)-imidazole <=> Fumarate + 1-(5'-Phosphoribosyl)-5-amino-4-imidazolecarboxamide (R04559, EC 4.3.2.2). Catalysed by adenylosuccinate lyase: purB (ECO111_1479).
1-(5'-Phosphoribosyl)-5-amino-4-imidazolecarboxamide <=> 1-(5'-Phosphoribosyl)-5-formamido-4-imidazolecarboxamide. 10-Formyltetrahydrofolate + 1-(5'-Phosphoribosyl)-5-amino-4-imidazolecarboxamide <=> Tetrahydrofolate + 1-(5'-Phosphoribosyl)-5-formamido-4-imidazolecarboxamide (R04560, EC 2.1.2.3). Catalysed by phosphoribosylaminoimidazolecarboxamide formyltransferase / IMP cyclohydrolase: purH.
5'-Phosphoribosylglycinamide <=> 5'-Phosphoribosyl-N-formylglycinamide. Formate + ATP + 5'-Phosphoribosylglycinamide <=> ADP + Orthophosphate + 5'-Phosphoribosyl-N-formylglycinamide (R06974, EC 6.3.1.21). Catalysed by phosphoribosylglycinamide formyltransferase 2: purT (ECO111_2357).
(2S,3S)-3-Hydroxy-2-methylbutanoyl-CoA <=> 2-Methylacetoacetyl-CoA. (2S,3S)-3-Hydroxy-2-methylbutanoyl-CoA + NAD+ <=> 2-Methylacetoacetyl-CoA + NADH + H+ (R04203, EC 1.1.1.35). Catalysed by 3-hydroxyacyl-CoA dehydrogenase / enoyl-CoA hydratase / 3-hydroxybutyryl-CoA epimerase: yfcX; 3-hydroxyacyl-CoA dehydrogenase / enoyl-CoA hydratase / 3-hydroxybutyryl-CoA epimerase / enoyl-CoA isomerase: fadB.
(2S,3S)-3-Hydroxy-2-methylbutanoyl-CoA <=> 2-Methylbut-2-enoyl-CoA. (2S,3S)-3-Hydroxy-2-methylbutanoyl-CoA <=> 2-Methylbut-2-enoyl-CoA + H2O (R04204, EC 4.2.1.17). Catalysed by enoyl-CoA hydratase: paaF; 3-hydroxyacyl-CoA dehydrogenase / enoyl-CoA hydratase / 3-hydroxybutyryl-CoA epimerase: yfcX; 3-hydroxyacyl-CoA dehydrogenase / enoyl-CoA hydratase / 3-hydroxybutyryl-CoA epimerase / enoyl-CoA isomerase: fadB.
2-Octaprenyl-6-methoxy-1,4-benzoquinone <=> 2-Octaprenyl-3-methyl-6-methoxy-1,4-benzoquinone. 2-Octaprenyl-6-methoxy-1,4-benzoquinone + S-Adenosyl-L-methionine <=> 2-Octaprenyl-3-methyl-6-methoxy-1,4-benzoquinone + S-Adenosyl-L-homocysteine (R04990). Catalysed by demethylmenaquinone methyltransferase / 2-methoxy-6-polyprenyl-1,4-benzoquinol methylase: ubiE.
2-Octaprenyl-3-methyl-5-hydroxy-6-methoxy-1,4-benzoquinone <=> Ubiquinone-8. 2-Octaprenyl-3-methyl-5-hydroxy-6-methoxy-1,4-benzoquinone + S-Adenosyl-L-methionine <=> Ubiquinone-8 + S-Adenosyl-L-homocysteine (R05614, EC 2.1.1.64). Catalysed by 2-polyprenyl-6-hydroxyphenyl methylase / 3-demethylubiquinone-9 3-methyltransferase: ubiG.
UDP-glucose <=> D-Glucose 1-phosphate. UTP + D-Glucose 1-phosphate <=> Diphosphate + UDP-glucose (R00289, EC 2.7.7.9). Catalysed by UTP--glucose-1-phosphate uridylyltransferase: galU (ECO111_1564), galF (ECO111_2767).
D-Fructose <=> D-Fructose 6-phosphate. ATP + D-Fructose <=> ADP + D-Fructose 6-phosphate (R00760, EC 2.7.1.4). Catalysed by fructokinase: mak (ECO111_0424).
Sucrose <=> D-Fructose. Sucrose + H2O <=> D-Fructose + D-Glucose (R00801, EC 3.2.1.26). Catalysed by beta-fructofuranosidase: ECO111_3098.
UDP-glucose <=> alpha,alpha'-Trehalose 6-phosphate. UDP-glucose + alpha-D-Glucose 6-phosphate <=> UDP + alpha,alpha'-Trehalose 6-phosphate (R02737, EC 2.4.1.15). Catalysed by trehalose 6-phosphate synthase: otsA (ECO111_2480).
alpha,alpha'-Trehalose 6-phosphate <=> alpha,alpha-Trehalose. alpha,alpha'-Trehalose 6-phosphate + H2O <=> alpha,alpha-Trehalose + Orthophosphate (R02778, EC 3.1.3.12). Catalysed by trehalose 6-phosphate phosphatase: otsB (ECO111_2481).
Enzyme N6-(dihydrolipoyl)lysine + NAD+ <=> Enzyme N6-(lipoyl)lysine + NADH + H+ (R07618, EC 1.8.1.4). Catalysed by dihydrolipoyl dehydrogenase: lpd.
Sinigrin-6-phosphate + H2O <=> Allyl isothiocyanate + Sulfate + D-Glucose 6-phosphate (R13792, EC 3.2.1.86). Catalysed by 6-phospho-beta-glucosidase: ECO111_1930, ascB (ECO111_3434), bglA (ECO111_3639), bglB (ECO111_4548).

## Other genes on the map
glpE (ECO111_4233): thiosulfate:cyanide sulfurtransferase [K02439; EC 2.8.1.1]
plsX (ECO111_1367): fatty acid/phospholipid synthesis protein PlsX [K03621; EC 2.3.1.274]
yhbT (ECO111_3981): predicted lipid carrier protein [K24843]

## Modules complete in this genome
Valine/isoleucine biosynthesis, pyruvate => valine / 2-oxobutanoate => isoleucine (M00019)
Cysteine biosynthesis, serine => cysteine (M00021)
Shikimate pathway, phosphoenolpyruvate + erythrose-4P => chorismate (M00022)
Tryptophan biosynthesis, chorismate => tryptophan (M00023)
Phenylalanine biosynthesis, chorismate => phenylpyruvate => phenylalanine (M00024)
Riboflavin biosynthesis, plants and bacteria, GTP => riboflavin/FMN/FAD (M00125)
C10-C20 isoprenoid biosynthesis, bacteria (M00364)
Histidine biosynthesis, PRPP => histidine (M00026)
Glyoxylate cycle (M00012)
Menaquinone biosynthesis, chorismate (+ polyprenyl-PP) => menaquinol (M00116)
Ubiquinone biosynthesis, prokaryotes, chorismate (+ polyprenyl-PP) => ubiquinol (M00117)
Pantothenate biosynthesis, valine/L-aspartate => pantothenate (M00119)
Threonine biosynthesis, aspartate => homoserine => threonine (M00018)
Heme biosynthesis, plants and bacteria, glutamate => heme (M00121)
C5 isoprenoid biosynthesis, non-mevalonate pathway (M00096)
Leucine biosynthesis, 2-oxoisovalerate => 2-oxoisocaproate (M00432)
Siroheme biosynthesis, glutamyl-tRNA => siroheme (M00846)
Aerobactin biosynthesis, lysine => aerobactin (M00918)
Ubiquinone biosynthesis, O2-independent, prokaryotes, chorismate (+ polyprenyl-PP) => ubiquinol (M00989)
